Valine, leucine and isoleucine biosynthesis - Pantoea sp. X85
KEGG pathway pane00290
Organism: Pantoea sp. X85 (Prokaryotes > Bacteria > Enterobacteria > Pantoea)
Projected from a reference pathway through KEGG orthologs, so not all of it need apply to this organism.
Only part of this genome's gene assignments is listed here.
Class: Metabolism > Amino acid metabolism

[Valine/isoleucine biosynthesis, pyruvate => valine / 2-oxobutanoate => isoleucine (module M00019, complete in this genome)]
Step 1: Pyruvate => (S)-2-Acetolactate. (S)-2-Acetolactate + CO2 <=> 2 Pyruvate (R00226, EC 2.2.1.6). Catalysed by acetolactate synthase I/II/III large subunit: ilvI (P6287_03485), ilvG (P6287_18605), alsS (P6287_22765); acetolactate synthase I/III small subunit: ilvN (P6287_03490); acetolactate synthase II small subunit: ilvM (P6287_18600).
Step 2: (S)-2-Acetolactate <=> 3-Hydroxy-3-methyl-2-oxobutanoic acid (R05071, EC 1.1.1.86). Catalysed by ketol-acid reductoisomerase: ilvC (P6287_18575).
Step 3: 3-Hydroxy-3-methyl-2-oxobutanoic acid <=> (R)-2,3-Dihydroxy-3-methylbutanoate. (R)-2,3-Dihydroxy-3-methylbutanoate + NADP+ <=> 3-Hydroxy-3-methyl-2-oxobutanoic acid + NADPH + H+ (R04440, EC 1.1.1.86). Catalysed by ketol-acid reductoisomerase: ilvC.
Alternative to steps 2-3: (S)-2-Acetolactate => (R)-2,3-Dihydroxy-3-methylbutanoate. (R)-2,3-Dihydroxy-3-methylbutanoate + NADP+ <=> (S)-2-Acetolactate + NADPH + H+ (R04439, EC 1.1.1.86). Catalysed by ketol-acid reductoisomerase: ilvC.
Step 4: (R)-2,3-Dihydroxy-3-methylbutanoate => 3-Methyl-2-oxobutanoic acid. (R)-2,3-Dihydroxy-3-methylbutanoate <=> 3-Methyl-2-oxobutanoic acid + H2O (R04441, EC 4.2.1.9). Catalysed by dihydroxy-acid dehydratase: ilvD (P6287_18590).
Step 5: 3-Methyl-2-oxobutanoic acid => L-Valine. Reaction R01214.
Step 6: New starting compound: 2-Oxobutanoate => (S)-2-Aceto-2-hydroxybutanoate. Pyruvate + 2-Oxobutanoate <=> (S)-2-Aceto-2-hydroxybutanoate + CO2 (R08648, EC 2.2.1.6). Catalysed by acetolactate synthase I/II/III large subunit: ilvI, ilvG, alsS; acetolactate synthase I/III small subunit: ilvN; acetolactate synthase II small subunit: ilvM.
Step 7: (S)-2-Aceto-2-hydroxybutanoate <=> (R)-3-Hydroxy-3-methyl-2-oxopentanoate (R05069, EC 1.1.1.86). Catalysed by ketol-acid reductoisomerase: ilvC.
Step 8: (R)-3-Hydroxy-3-methyl-2-oxopentanoate <=> (R)-2,3-Dihydroxy-3-methylpentanoate. (R)-2,3-Dihydroxy-3-methylpentanoate + NADP+ <=> (R)-3-Hydroxy-3-methyl-2-oxopentanoate + NADPH + H+ (R05068, EC 1.1.1.86). Catalysed by ketol-acid reductoisomerase: ilvC.
Step 9: (R)-2,3-Dihydroxy-3-methylpentanoate => (S)-3-Methyl-2-oxopentanoic acid. (R)-2,3-Dihydroxy-3-methylpentanoate <=> (S)-3-Methyl-2-oxopentanoic acid + H2O (R05070, EC 4.2.1.9). Catalysed by dihydroxy-acid dehydratase: ilvD.
Step 10: (S)-3-Methyl-2-oxopentanoic acid => L-Isoleucine. Reaction R02199.

[Leucine biosynthesis, 2-oxoisovalerate => 2-oxoisocaproate (module M00432, complete in this genome)]
Step 1: 3-Methyl-2-oxobutanoic acid + Acetyl-CoA => alpha-Isopropylmalate. alpha-Isopropylmalate + CoA <=> Acetyl-CoA + 3-Methyl-2-oxobutanoic acid + H2O (R01213, EC 2.3.3.13). Catalysed by 2-isopropylmalate synthase: leuA (P6287_03480), leuA (P6287_09010).
Step 2: alpha-Isopropylmalate <=> (2R,3S)-3-Isopropylmalate. alpha-Isopropylmalate <=> 2-Isopropylmaleate + H2O (R03968, EC 4.2.1.33). Catalysed by 3-isopropylmalate/(R)-2-methylmalate dehydratase large subunit: leuC (P6287_03470), leuC (P6287_21805); 3-isopropylmalate/(R)-2-methylmalate dehydratase small subunit: leuD (P6287_03465), leuD (P6287_21800). Then: (2R,3S)-3-Isopropylmalate <=> 2-Isopropylmaleate + H2O (R04001, EC 4.2.1.33). Catalysed by 3-isopropylmalate/(R)-2-methylmalate dehydratase large subunit: leuC; 3-isopropylmalate/(R)-2-methylmalate dehydratase small subunit: leuD.
Step 3: (2R,3S)-3-Isopropylmalate => 4-Methyl-2-oxopentanoate. (2R,3S)-3-Isopropylmalate + NAD+ <=> (2S)-2-Isopropyl-3-oxosuccinate + NADH + H+ (R04426, EC 1.1.1.85). Catalysed by 3-isopropylmalate dehydrogenase: leuB (P6287_03475). Then: 4-Methyl-2-oxopentanoate + CO2 <=> (2S)-2-Isopropyl-3-oxosuccinate (R01652). Non-enzymatic.

[Isoleucine biosynthesis, pyruvate => 2-oxobutanoate (module M00535, partly present)]
Step 1: Pyruvate => (R)-2-Methylmalate. Reaction R07399.
Step 2: (R)-2-Methylmalate => 2-Methylmaleate. (R)-2-Methylmalate <=> 2-Methylmaleate + H2O (R03896, EC 4.2.1.35). Catalysed by 3-isopropylmalate/(R)-2-methylmalate dehydratase large subunit: leuC; 3-isopropylmalate/(R)-2-methylmalate dehydratase small subunit: leuD.
Step 3: 2-Methylmaleate => D-erythro-3-Methylmalate. 2-Methylmaleate + H2O <=> D-erythro-3-Methylmalate (R03898, EC 4.2.1.35). Catalysed by 3-isopropylmalate/(R)-2-methylmalate dehydratase large subunit: leuC; 3-isopropylmalate/(R)-2-methylmalate dehydratase small subunit: leuD.
Step 4: D-erythro-3-Methylmalate => 2-Oxobutanoate. 2-Oxobutanoate + CO2 + NADH + H+ <=> D-erythro-3-Methylmalate + NAD+ (R00994, EC 1.1.1.85). Catalysed by 3-isopropylmalate dehydrogenase: leuB.

[Further reactions]
L-Threonine => 2-Oxobutanoate. L-Threonine <=> 2-Oxobutanoate + Ammonia (R00996, EC 4.3.1.19). Catalysed by threonine dehydratase: ilvA (P6287_18585).

[Modules complete in this genome]
Valine/isoleucine biosynthesis, pyruvate => valine / 2-oxobutanoate => isoleucine (M00019)
Isoleucine biosynthesis, threonine => 2-oxobutanoate => isoleucine (M00570)
Leucine biosynthesis, 2-oxoisovalerate => 2-oxoisocaproate (M00432)
